Pathway: Biosynthesis of nucleotide sugars - Vibrio harveyi
KEGG pathway vhr01250
Organism: Vibrio harveyi (Prokaryotes > Bacteria > other Gammaproteobacteria > Vibrio)
The steps and any description are KEGG's general ones. This genome's genes are matched to them by orthology.
Class: Pathway map

## UDP-MurNAc biosynthesis, Fru-6P => UDP-MurNAc (module M00995, complete in this genome)
(1) D-Fructose 6-phosphate => D-Glucosamine 6-phosphate. L-Glutamine + D-Fructose 6-phosphate <=> L-Glutamate + D-Glucosamine 6-phosphate (R00768, EC 2.6.1.16). Catalysed by glutamine---fructose-6-phosphate transaminase (isomerizing): glmS (AL538_11300).
(2) D-Glucosamine 6-phosphate => alpha-D-Glucosamine 1-phosphate. alpha-D-Glucosamine 1-phosphate <=> D-Glucosamine 6-phosphate (R02060, EC 5.4.2.10). Catalysed by phosphoglucosamine mutase: AL538_06205.
(3) alpha-D-Glucosamine 1-phosphate => N-Acetyl-alpha-D-glucosamine 1-phosphate. Acetyl-CoA + alpha-D-Glucosamine 1-phosphate <=> CoA + N-Acetyl-alpha-D-glucosamine 1-phosphate (R05332, EC 2.3.1.157). Catalysed by bifunctional UDP-N-acetylglucosamine pyrophosphorylase / glucosamine-1-phosphate N-acetyltransferase: glmU (AL538_09580).
(4) N-Acetyl-alpha-D-glucosamine 1-phosphate => UDP-N-acetyl-alpha-D-glucosamine. UTP + N-Acetyl-alpha-D-glucosamine 1-phosphate <=> Diphosphate + UDP-N-acetyl-alpha-D-glucosamine (R00416, EC 2.7.7.23). Catalysed by bifunctional UDP-N-acetylglucosamine pyrophosphorylase / glucosamine-1-phosphate N-acetyltransferase: glmU.
(5) UDP-N-acetyl-alpha-D-glucosamine => UDP-N-acetyl-3-(1-carboxyvinyl)-D-glucosamine. Phosphoenolpyruvate + UDP-N-acetyl-alpha-D-glucosamine <=> UDP-N-acetyl-3-(1-carboxyvinyl)-D-glucosamine + Orthophosphate (R00660, EC 2.5.1.7). Catalysed by UDP-N-acetylglucosamine 1-carboxyvinyltransferase: murA (AL538_07310).
(6) UDP-N-acetyl-3-(1-carboxyvinyl)-D-glucosamine => UDP-N-acetylmuramate. UDP-N-acetylmuramate + NAD+ <=> UDP-N-acetyl-3-(1-carboxyvinyl)-D-glucosamine + NADH + H+ (R03191, EC 1.3.1.98). Catalysed by UDP-N-acetylmuramate dehydrogenase: AL538_08725. Alternatively: UDP-N-acetylmuramate + NADP+ <=> UDP-N-acetyl-3-(1-carboxyvinyl)-D-glucosamine + NADPH + H+ (R03192, EC 1.3.1.98). Catalysed by UDP-N-acetylmuramate dehydrogenase: AL538_08725.

## ADP-LDmanHep biosynthesis, sedoheptulose-7P => ADP-LDmanHep (module M00064, complete in this genome)
(1) Sedoheptulose 7-phosphate <=> D-glycero-beta-D-manno-Heptose 7-phosphate (R05645, EC 5.3.1.28). Catalysed by D-sedoheptulose 7-phosphate isomerase: gmhA (AL538_05320).
(2) D-glycero-beta-D-manno-Heptose 7-phosphate => D-glycero-beta-D-manno-Heptose 1,7-bisphosphate. ATP + D-glycero-beta-D-manno-Heptose 7-phosphate <=> ADP + D-glycero-beta-D-manno-Heptose 1,7-bisphosphate (R05646, EC 2.7.1.167). Catalysed by D-beta-D-heptose 7-phosphate kinase / D-beta-D-heptose 1-phosphate adenosyltransferase: AL538_11470.
(3) D-glycero-beta-D-manno-Heptose 1,7-bisphosphate => D-glycero-beta-D-manno-Heptose 1-phosphate. D-glycero-beta-D-manno-Heptose 1,7-bisphosphate + H2O <=> D-glycero-beta-D-manno-Heptose 1-phosphate + Orthophosphate (R05647, EC 3.1.3.82). Catalysed by D-glycero-D-manno-heptose 1,7-bisphosphate phosphatase: AL538_02585, AL538_13000.
(4) D-glycero-beta-D-manno-Heptose 1-phosphate => ADP-D-glycero-beta-D-manno-heptose. ATP + D-glycero-beta-D-manno-Heptose 1-phosphate <=> Diphosphate + ADP-D-glycero-beta-D-manno-heptose (R05644, EC 2.7.7.70). Catalysed by D-beta-D-heptose 7-phosphate kinase / D-beta-D-heptose 1-phosphate adenosyltransferase: AL538_11470.
(5) ADP-D-glycero-beta-D-manno-heptose <=> ADP-L-glycero-beta-D-manno-heptose (R05176, EC 5.1.3.20). Catalysed by ADP-L-glycero-D-manno-heptose 6-epimerase: AL538_10640.

## UDP-Gal biosynthesis, Gal => UDP-Gal (module M00554, complete in this genome)
(1) alpha-D-Galactose => alpha-D-Galactose 1-phosphate. ATP + alpha-D-Galactose <=> ADP + alpha-D-Galactose 1-phosphate (R01092, EC 2.7.1.6). Catalysed by galactokinase: AL538_05885.
(2) alpha-D-Galactose 1-phosphate => UDP-alpha-D-galactose. UDP-glucose + alpha-D-Galactose 1-phosphate <=> D-Glucose 1-phosphate + UDP-alpha-D-galactose (R00955, EC 2.7.7.12). Catalysed by UDPglucose--hexose-1-phosphate uridylyltransferase: AL538_05890.

## CMP-KDO biosynthesis, ribulose-5P => CMP-KDO (module M00063, partly present)
(1) D-Ribulose 5-phosphate => D-Arabinose 5-phosphate. D-Arabinose 5-phosphate <=> D-Ribulose 5-phosphate (R01530, EC 5.3.1.13). Catalysed by arabinose-5-phosphate isomerase: AL538_07350.
(2) D-Arabinose 5-phosphate => 3-Deoxy-D-manno-octulosonate 8-phosphate. 3-Deoxy-D-manno-octulosonate 8-phosphate + Orthophosphate <=> Phosphoenolpyruvate + D-Arabinose 5-phosphate + H2O (R03254, EC 2.5.1.55). Catalysed by 2-dehydro-3-deoxyphosphooctonate aldolase (KDO 8-P synthase): AL538_13290.
(3) 3-Deoxy-D-manno-octulosonate 8-phosphate => 3-Deoxy-D-manno-octulosonate. Reaction R03350. No gene is listed for this step.
(4) 3-Deoxy-D-manno-octulosonate => CMP-3-deoxy-D-manno-octulosonate. CTP + 3-Deoxy-D-manno-octulosonate <=> Diphosphate + CMP-3-deoxy-D-manno-octulosonate (R03351, EC 2.7.7.38). Catalysed by 3-deoxy-manno-octulosonate cytidylyltransferase (CMP-KDO synthetase): AL538_14620.

## dTDP-L-Rha biosynthesis, Glc-1P => dTDP-L-Rha (module M00793, partly present)
(1) D-Glucose 1-phosphate => dTDP-glucose. dTTP + D-Glucose 1-phosphate <=> Diphosphate + dTDP-glucose (R02328, EC 2.7.7.24). Catalysed by glucose-1-phosphate thymidylyltransferase: rfbA (AL538_10590).
(2) dTDP-glucose => dTDP-4-oxo-6-deoxy-D-glucose. dTDP-glucose <=> dTDP-4-oxo-6-deoxy-D-glucose + H2O (R06513, EC 4.2.1.46). Catalysed by dTDP-glucose 4,6-dehydratase: rfbB (AL538_10585).
(3) dTDP-4-oxo-6-deoxy-D-glucose => dTDP-4-dehydro-beta-L-rhamnose. Reaction R06514. No gene is listed for this step.
(4) dTDP-4-dehydro-beta-L-rhamnose => dTDP-L-rhamnose. dTDP-L-rhamnose + NADP+ <=> dTDP-4-dehydro-beta-L-rhamnose + NADPH + H+ (R02777, EC 1.1.1.133). Catalysed by dTDP-4-dehydrorhamnose reductase: AL538_15015.

## UDP-Glc biosynthesis, Glc => UDP-Glc (module M00549, partly present)
(1) alpha-D-Glucose => alpha-D-Glucose 6-phosphate. Reaction R01786 or R02189. No gene is listed for this step.
(2) alpha-D-Glucose 6-phosphate => D-Glucose 1-phosphate. D-Glucose 1-phosphate <=> alpha-D-Glucose 6-phosphate (R00959, EC 5.4.2.2). Catalysed by phosphoglucomutase: AL538_13715.
(3) D-Glucose 1-phosphate => UDP-glucose. UTP + D-Glucose 1-phosphate <=> Diphosphate + UDP-glucose (R00289, EC 2.7.7.9). Catalysed by UTP--glucose-1-phosphate uridylyltransferase: galU (AL538_07570).

## GDP-DDmanHep biosynthesis, sedoheptulose-7P => GDP-DDmanHep (module M01028, partly present)
(1) Sedoheptulose 7-phosphate <=> D-glycero-alpha-D-manno-Heptose 7-phosphate (R09769, EC 5.3.1.28). Catalysed by D-sedoheptulose 7-phosphate isomerase: gmhA.
(2) D-glycero-alpha-D-manno-Heptose 7-phosphate => D-glycero-alpha-D-manno-Heptose 1,7-bisphosphate. Reaction R09770. No gene is listed for this step.
(3) D-glycero-alpha-D-manno-Heptose 1,7-bisphosphate => D-glycero-alpha-D-manno-Heptose 1-phosphate. D-glycero-alpha-D-manno-Heptose 1,7-bisphosphate + H2O <=> D-glycero-alpha-D-manno-Heptose 1-phosphate + Orthophosphate (R09771, EC 3.1.3.83). Catalysed by D-glycero-D-manno-heptose 1,7-bisphosphate phosphatase: AL538_02585, AL538_13000.
(4) D-glycero-alpha-D-manno-Heptose 1-phosphate => GDP-D-glycero-alpha-D-manno-heptose. Reaction R09772. No gene is listed for this step.

## UDP-MurNAc biosynthesis, anhMurNAc => UDP-MurNAc (module M00996, partly present)
(1) 1,6-Anhydro-N-acetyl-beta-muramate => N-Acetylmuramic acid 6-phosphate. ATP + 1,6-Anhydro-N-acetyl-beta-muramate + H2O <=> ADP + N-Acetylmuramic acid 6-phosphate (R12755, EC 2.7.1.170). Catalysed by anhydro-N-acetylmuramic acid kinase: AL538_12045.
(2) N-Acetylmuramic acid 6-phosphate => N-Acetylmuramate. N-Acetylmuramic acid 6-phosphate + H2O <=> N-Acetylmuramate + Orthophosphate (R11785, EC 3.1.3.105). Catalysed by N-acetyl-D-muramate 6-phosphate phosphatase: AL538_18535.
(3) N-Acetylmuramate => N-Acetylmuramic acid alpha-1-phosphate. Reaction R11024. No gene is listed for this step.
(4) N-Acetylmuramic acid alpha-1-phosphate => UDP-N-acetylmuramate. Reaction R11025. No gene is listed for this step.

## GDP-Man biosynthesis, Fru-6P => GDP-Man (module M01000, partly present)
(1) D-Fructose 6-phosphate <=> D-Mannose 6-phosphate. D-Mannose 6-phosphate <=> D-Fructose 6-phosphate (R00772, EC 5.3.1.8). Catalysed by mannose-6-phosphate isomerase: manA (AL538_15045), manA (AL538_17660), manA (AL538_22000), manA (AL538_24510), manA (AL538_26385).
(2) D-Mannose 6-phosphate <=> D-Mannose 1-phosphate (R01818, EC 5.4.2.8). Catalysed by phosphomannomutase: AL538_26215.
(3) D-Mannose 1-phosphate => GDP-mannose. Reaction R00885. No gene is listed for this step.

## Further reactions
UDP-glucose => UDP-glucuronate. UDP-glucose + H2O + 2 NAD+ <=> UDP-glucuronate + 2 NADH + 2 H+ (R00286, EC 1.1.1.22). Catalysed by UDPglucose 6-dehydrogenase: AL538_10735.
N-Acetyl-D-glucosamine => N-Acetyl-D-glucosamine 6-phosphate. ATP + N-Acetyl-D-glucosamine <=> ADP + N-Acetyl-D-glucosamine 6-phosphate (R01201, EC 2.7.1.59). Catalysed by N-acetylglucosamine kinase: AL538_00570.
UDP-glucose <=> UDP-alpha-D-galactose (R00291, EC 5.1.3.2). Catalysed by UDP-glucose 4-epimerase: galE (AL538_05895), galE (AL538_24245).
D-Glucose 1-phosphate => ADP-glucose. ATP + D-Glucose 1-phosphate <=> Diphosphate + ADP-glucose (R00948, EC 2.7.7.27). Catalysed by glucose-1-phosphate adenylyltransferase: glgC (AL538_14795), AL538_20705, glgC (AL538_24000).
alpha-D-Glucose 6-phosphate <=> D-Fructose 6-phosphate (R13199, EC 5.3.1.9). Catalysed by glucose-6-phosphate isomerase: AL538_07695.
D-Fructose => D-Fructose 6-phosphate. ATP + D-Fructose <=> ADP + D-Fructose 6-phosphate (R00760, EC 2.7.1.4). Catalysed by fructokinase: AL538_15330.

## Modules complete in this genome
ADP-LDmanHep biosynthesis, sedoheptulose-7P => ADP-LDmanHep (M00064)
UDP-Gal biosynthesis, Gal => UDP-Gal (M00554)
UDP-GlcNAc biosynthesis, prokaryotes, Fru-6P => UDP-GlcNAc (M00909)
UDP-MurNAc biosynthesis, Fru-6P => UDP-MurNAc (M00995)
